# Metabolic pathways - Bradyrhizobium elkanii (part 6 of 10)
KEGG pathway bel01100
Organism: Bradyrhizobium elkanii (Prokaryotes > Bacteria > Alphaproteobacteria > Bradyrhizobium)
The steps and any description are KEGG's general ones. This genome's genes are matched to them by orthology.

Thiamine salvage pathway, HMP/HET => TMP (module M00899, partly present):
Step 1: 5-(2-Hydroxyethyl)-4-methylthiazole <=> 4-Methyl-5-(2-phosphooxyethyl)thiazole. Reaction R04448. No gene is listed for this step.
Step 2: New starting compound: 4-Amino-5-hydroxymethyl-2-methylpyrimidine <=> 4-Amino-2-methyl-5-(phosphooxymethyl)pyrimidine. ATP + 4-Amino-5-hydroxymethyl-2-methylpyrimidine <=> ADP + 4-Amino-2-methyl-5-(phosphooxymethyl)pyrimidine (R03471, EC 2.7.1.49). Catalysed by hydroxymethylpyrimidine/phosphomethylpyrimidine kinase: BE61_41100.
Step 3: 4-Amino-2-methyl-5-(phosphooxymethyl)pyrimidine <=> 4-Amino-5-hydroxymethyl-2-methylpyrimidine diphosphate. Reaction R04509 (BE61_41100), as in step 7 of module M00895.
Step 4: 4-Amino-5-hydroxymethyl-2-methylpyrimidine diphosphate + 4-Methyl-5-(2-phosphooxyethyl)thiazole <=> Thiamin monophosphate. 4-Amino-5-hydroxymethyl-2-methylpyrimidine diphosphate + 4-Methyl-5-(2-phosphooxyethyl)thiazole <=> Diphosphate + Thiamin monophosphate (R03223, EC 2.5.1.3). Catalysed by thiamine-phosphate pyrophosphorylase: thiE, BE61_86430.

Dimethylsulfoniopropionate (DMSP) degradation, demethylation pathway, DMSP => methanethiol (module M00990, partly present):
Step 1: S,S-Dimethyl-beta-propiothetin <=> 3-(Methylthio)propanoate. Reaction R10333. No gene is listed for this step.
Step 2: 3-(Methylthio)propanoate <=> 3-(Methylthio)propanoyl-CoA. ATP + 3-(Methylthio)propanoate + CoA <=> AMP + Diphosphate + 3-(Methylthio)propanoyl-CoA (R10820, EC 6.2.1.44). Catalysed by 3-(methylthio)propionyl---CoA ligase: BE61_56320, alkK (BE61_74880).
Step 3: 3-(Methylthio)propanoyl-CoA <=> 3-(Methylthio)acryloyl-CoA. 3-(Methylthio)propanoyl-CoA + Acceptor <=> 3-(Methylthio)acryloyl-CoA + Reduced acceptor (R11130, EC 1.3.99.41). Catalysed by 3-(methylsulfanyl)propanoyl-CoA dehydrogenase: acd (BE61_15230), mmgC (BE61_74430).
Step 4: 3-(Methylthio)acryloyl-CoA <=> Methanethiol + Acetaldehyde. 3-(Methylthio)acryloyl-CoA + 2 H2O <=> Acetaldehyde + Methanethiol + CoA + CO2 (R10936, EC 4.2.1.155). Catalysed by (methylthio)acryloyl-CoA hydratase: fad (BE61_14310).

UDP-ManNAc3NAcA biosynthesis, UDP-GlcNAc => UDP-ManNAc3NAcA (module M01035, partly present):
Step 1: UDP-N-acetyl-alpha-D-glucosamine <=> UDP-N-acetyl-2-amino-2-deoxy-D-glucuronate. UDP-N-acetyl-alpha-D-glucosamine + 2 NAD+ + H2O <=> UDP-N-acetyl-2-amino-2-deoxy-D-glucuronate + 2 NADH + 2 H+ (R00421, EC 1.1.1.136). Catalysed by UDP-N-acetyl-D-glucosamine/UDP-N-acetyl-D-galactosamine dehydrogenase: BE61_40440.
Step 2: UDP-N-acetyl-2-amino-2-deoxy-D-glucuronate <=> UDP-2-acetamido-2-deoxy-alpha-D-ribo-hex-3-uluronate. UDP-N-acetyl-2-amino-2-deoxy-D-glucuronate + NAD+ <=> UDP-2-acetamido-2-deoxy-alpha-D-ribo-hex-3-uluronate + NADH + H+ (R10140, EC 1.1.1.335). Catalysed by UDP-N-acetyl-2-amino-2-deoxyglucuronate dehydrogenase: BE61_40460.
Step 3: UDP-2-acetamido-2-deoxy-alpha-D-ribo-hex-3-uluronate <=> UDP-2-acetamido-3-amino-2,3-dideoxy-alpha-D-glucuronate. UDP-2-acetamido-2-deoxy-alpha-D-ribo-hex-3-uluronate + L-Glutamate <=> UDP-2-acetamido-3-amino-2,3-dideoxy-alpha-D-glucuronate + 2-Oxoglutarate (R10141, EC 2.6.1.98). Catalysed by UDP-2-acetamido-2-deoxy-ribo-hexuluronate aminotransferase: BE61_41030.
Step 4: UDP-2-acetamido-3-amino-2,3-dideoxy-alpha-D-glucuronate <=> UDP-2,3-diacetamido-2,3-dideoxy-alpha-D-glucuronate. Reaction R10100. No gene is listed for this step.
Step 5: UDP-2,3-diacetamido-2,3-dideoxy-alpha-D-glucuronate <=> UDP-2,3-diacetamido-2,3-dideoxy-alpha-D-mannuronate. Reaction R09600. No gene is listed for this step.

UDP-MurNAc biosynthesis, anhMurNAc => UDP-MurNAc (module M00996, partly present):
Step 1: 1,6-Anhydro-N-acetyl-beta-muramate <=> N-Acetylmuramic acid 6-phosphate. ATP + 1,6-Anhydro-N-acetyl-beta-muramate + H2O <=> ADP + N-Acetylmuramic acid 6-phosphate (R12755, EC 2.7.1.170). Catalysed by anhydro-N-acetylmuramic acid kinase: BE61_59500.
Step 2: N-Acetylmuramic acid 6-phosphate <=> N-Acetylmuramate. Reaction R11785. No gene is listed for this step.
Step 3: N-Acetylmuramate <=> N-Acetylmuramic acid alpha-1-phosphate. N-Acetylmuramate + ATP <=> N-Acetylmuramic acid alpha-1-phosphate + ADP (R11024, EC 2.7.1.221). Catalysed by N-acetylmuramate 1-kinase: BE61_09200.
Step 4: N-Acetylmuramic acid alpha-1-phosphate <=> UDP-N-acetylmuramate. N-Acetylmuramic acid alpha-1-phosphate + UTP <=> UDP-N-acetylmuramate + Diphosphate (R11025, EC 2.7.7.99). Catalysed by N-acetyl-alpha-D-muramate 1-phosphate uridylyltransferase: galF (BE61_09180).

Phenylalanine biosynthesis, chorismate => phenylpyruvate => phenylalanine (module M00024, partly present):
Step 1: Chorismate <=> Prephenate. Reaction R01715. No gene is listed for this step.
Step 2: Prephenate <=> Phenylpyruvate. Prephenate <=> Phenylpyruvate + H2O + CO2 (R01373, EC 4.2.1.51, 4.2.1.91). Catalysed by cyclohexadienyl dehydratase: BE61_57140; prephenate dehydratase: pheA (BE61_89950).
Step 3: Phenylpyruvate <=> L-Phenylalanine. L-Phenylalanine + 2-Oxoglutarate <=> Phenylpyruvate + L-Glutamate (R00694, EC 2.6.1.1, 2.6.1.57, 2.6.1.9). Catalysed by aspartate aminotransferase: BE61_01720, aatA; histidinol-phosphate aminotransferase: hisC, BE61_32660; aromatic-amino-acid transaminase: tyrB.

C10-C20 isoprenoid biosynthesis, bacteria (module M00364, partly present):
Step 1: Dimethylallyl diphosphate + Isopentenyl diphosphate <=> Geranyl diphosphate. Dimethylallyl diphosphate + Isopentenyl diphosphate <=> Diphosphate + Geranyl diphosphate (R01658, EC 2.5.1.1). Catalysed by farnesyl diphosphate synthase: ispA (BE61_11190), fpps (BE61_79100), BE61_p0920.
Step 2: Geranyl diphosphate + Isopentenyl diphosphate <=> trans,trans-Farnesyl diphosphate. Geranyl diphosphate + Isopentenyl diphosphate <=> Diphosphate + trans,trans-Farnesyl diphosphate (R02003, EC 2.5.1.10). Catalysed by farnesyl diphosphate synthase: ispA, fpps, BE61_p0920.
Step 3: trans,trans-Farnesyl diphosphate + Isopentenyl diphosphate <=> Geranylgeranyl diphosphate. Reaction R02061. No gene is listed for this step.

Tyrosine biosynthesis, chorismate => arogenate => tyrosine (module M00040, partly present):
Step 1: Chorismate <=> Prephenate. Reaction R01715. No gene is listed for this step.
Step 2: Prephenate <=> L-Arogenate. Oxaloacetate + L-Arogenate <=> L-Aspartate + Prephenate (R01731, EC 2.6.1.57). Catalysed by aromatic-amino-acid transaminase: tyrB.
Step 3: L-Arogenate <=> L-Tyrosine. L-Arogenate + NAD+ <=> L-Tyrosine + CO2 + NADH + H+ (R00732, EC 1.3.1.43). Catalysed by cyclohexadieny/prephenate dehydrogenase: tyrC (BE61_18310).

GABA biosynthesis, eukaryotes, putrescine => GABA (module M00135, partly present):
Step 1: Putrescine <=> N-Acetylputrescine. Reaction R01156. No gene is listed for this step.
Step 2: N-Acetylputrescine <=> N4-Acetylaminobutanal. N-Acetylputrescine + H2O + Oxygen <=> N4-Acetylaminobutanal + Ammonia + Hydrogen peroxide (R04025, EC 1.4.3.4). Catalysed by monoamine oxidase: aofH (BE61_06690), BE61_75370.
Step 3: N4-Acetylaminobutanal <=> 4-Acetamidobutanoate. N4-Acetylaminobutanal + NAD+ + H2O <=> 4-Acetamidobutanoate + NADH + H+ (R05050, EC 1.2.1.3). Catalysed by aldehyde dehydrogenase (NAD+): BE61_72080, betB (BE61_72220), BE61_84280.
Step 4: 4-Acetamidobutanoate <=> 4-Aminobutanoate. Reaction R01987. No gene is listed for this step.

Galactose degradation, Leloir pathway, galactose => alpha-D-glucose-1P (module M00632, partly present):
Step 1: D-Galactose <=> alpha-D-Galactose (R10619, EC 5.1.3.3). Catalysed by aldose 1-epimerase: galM (BE61_29000).
Step 2: alpha-D-Galactose <=> alpha-D-Galactose 1-phosphate. Reaction R01092. No gene is listed for this step.
Step 3: alpha-D-Galactose 1-phosphate + UDP-glucose <=> UDP-alpha-D-galactose + D-Glucose 1-phosphate. Reaction R00955. No gene is listed for this step.
Step 4: UDP-alpha-D-galactose <=> UDP-glucose. UDP-glucose <=> UDP-alpha-D-galactose (R00291, EC 5.1.3.2). Catalysed by UDP-glucose 4-epimerase: exoB (BE61_04030), BE61_32220, galE (BE61_40280), galE (BE61_40900), exoB (BE61_68780).

Pectin degradation (module M00081, partly present):
Step 1: Pectin <=> Pectate. Pectin + n H2O <=> n Methanol + Pectate (R02362, EC 3.1.1.11). Catalysed by pectinesterase: BE61_78190.
Step 2: Pectate <=> Digalacturonate. Pectate + H2O <=> Digalacturonate + Pectate (R02360, EC 3.2.1.15). Catalysed by polygalacturonase: BE61_78200.
Step 3: Digalacturonate <=> D-Galacturonate. Reaction R07413. No gene is listed for this step.

Glycogen degradation, glycogen => glucose-6P (module M00855, partly present):
Step 1: Starch <=> D-Glucose 1-phosphate. Starch + Orthophosphate <=> Amylose + D-Glucose 1-phosphate (R02111, EC 2.4.1.1). Catalysed by glycogen phosphorylase: glgP (BE61_90780); 4-alpha-glucanotransferase: BE61_34560.
Step 2: D-Glucose 1-phosphate <=> D-Glucose 6-phosphate (R08639, EC 5.4.2.2). Catalysed by phosphoglucomutase: celB; phosphomannomutase / phosphoglucomutase: pmm, BE61_92360.

Further reactions:
- (25R)-3alpha,7alpha,12alpha-Trihydroxy-5beta-cholestan-26-oyl-CoA <=> (25S)-3alpha,7alpha,12alpha-Trihydroxy-5beta-cholestan-26-oyl-CoA (R08734, EC 5.1.99.4). Catalysed by alpha-methylacyl-CoA racemase: mcr (BE61_04480).
- (25R)-3alpha,7alpha-Dihydroxy-5beta-cholestanoyl-CoA <=> (25S)-3alpha,7alpha-Dihydroxy-5beta-cholestanoyl-CoA (R08739, EC 5.1.99.4). Catalysed by alpha-methylacyl-CoA racemase: mcr.
- 4-Hydroxybutyryl-CoA <=> Crotonoyl-CoA. 4-Hydroxybutyryl-CoA <=> Crotonoyl-CoA + H2O (R10782, EC 4.2.1.120). Catalysed by 4-hydroxybutyryl-CoA dehydratase / vinylacetyl-CoA-Delta-isomerase: BE61_32540.
- Catechol <=> 2-Hydroxymuconate semialdehyde. Catechol + Oxygen <=> 2-Hydroxymuconate semialdehyde (R00816, EC 1.13.11.2). Catalysed by catechol 2,3-dioxygenase: BE61_02960.
- 2-Hydroxymuconate <=> gamma-Oxalocrotonate (R03966, EC 5.3.2.6). Catalysed by 4-oxalocrotonate tautomerase: BE61_41900, BE61_49100, BE61_82670.
- 4-Methylcatechol <=> 2-Hydroxy-5-methyl-cis,cis-muconic semialdehyde. 4-Methylcatechol + Oxygen <=> 2-Hydroxy-5-methyl-cis,cis-muconic semialdehyde (R05295, EC 1.13.11.2). Catalysed by catechol 2,3-dioxygenase: BE61_02960.
- 2-Hydroxy-5-methyl-cis,cis-muconate <=> 2-Oxo-5-methyl-cis-muconate (R05389, EC 5.3.2.6). Catalysed by 4-oxalocrotonate tautomerase: BE61_41900, BE61_49100, BE61_82670.
- 3-Oxo-OPC8-CoA <=> OPC6-CoA. OPC6-CoA + Acetyl-CoA <=> CoA + 3-Oxo-OPC8-CoA (R07891, EC 2.3.1.16). Catalysed by acetyl-CoA acyltransferase: atoB, BE61_14580, BE61_24580, BE61_31560, BE61_88370.
- 3-Oxo-OPC6-CoA <=> OPC4-CoA. OPC4-CoA + Acetyl-CoA <=> CoA + 3-Oxo-OPC6-CoA (R07895, EC 2.3.1.16). Catalysed by acetyl-CoA acyltransferase: atoB, BE61_14580, BE61_24580, BE61_31560, BE61_88370.
- 3-Oxo-OPC4-CoA <=> (+)-7-Isojasmonic acid CoA. (+)-7-Isojasmonic acid CoA + Acetyl-CoA <=> CoA + 3-Oxo-OPC4-CoA (R07899, EC 2.3.1.16). Catalysed by acetyl-CoA acyltransferase: atoB, BE61_14580, BE61_24580, BE61_31560, BE61_88370.
- 2-Oxoglutarate + Acetyl-CoA <=> (R)-2-Hydroxybutane-1,2,4-tricarboxylate. Acetyl-CoA + H2O + 2-Oxoglutarate <=> (R)-2-Hydroxybutane-1,2,4-tricarboxylate + CoA (R00271, EC 2.3.3.14). Catalysed by homocitrate synthase NifV: nifV (BE61_80510).
- 2-Oxoglutarate <=> L-Glutamate. L-Glutamate + NADP+ + H2O <=> 2-Oxoglutarate + Ammonia + NADPH + H+ (R00248, EC 1.4.1.13). Catalysed by glutamate synthase (NADPH) large chain: gltB (BE61_85640); glutamate synthase (NADPH) small chain: gltD (BE61_85650).
- 5-Methylthio-D-ribose <=> S-Methyl-5-thio-D-ribose 1-phosphate. ATP + 5-Methylthio-D-ribose <=> ADP + S-Methyl-5-thio-D-ribose 1-phosphate (R04143, EC 2.7.1.100). Catalysed by 5-methylthioribose kinase: BE61_54000.
- 5'-Methylthioadenosine <=> S-Methyl-5-thio-D-ribose 1-phosphate. 5'-Methylthioadenosine + Orthophosphate <=> Adenine + S-Methyl-5-thio-D-ribose 1-phosphate (R01402, EC 2.4.2.28). Catalysed by 5'-methylthioadenosine phosphorylase: BE61_39930; purine-nucleoside/S-methyl-5'-thioadenosine phosphorylase / adenosine deaminase: BE61_82580.
- S-Methyl-5-thio-D-ribose 1-phosphate <=> S-Methyl-5-thio-D-ribulose 1-phosphate (R04420, EC 5.3.1.23). Catalysed by methylthioribose-1-phosphate isomerase: BE61_39940.
- 4-Methylthio-2-oxobutanoic acid <=> L-Methionine. 4-Methylthio-2-oxobutanoic acid + L-Glutamate <=> L-Methionine + 2-Oxoglutarate (R07396, EC 2.6.1.57). Catalysed by aromatic-amino-acid transaminase: tyrB.
- Geranylgeranyl diphosphate <=> Prephytoene diphosphate. 2 Geranylgeranyl diphosphate <=> Diphosphate + Prephytoene diphosphate (R02065, EC 2.5.1.32). Catalysed by 15-cis-phytoene synthase: crtB (BE61_58350).
- Prephytoene diphosphate <=> 15-cis-Phytoene. Prephytoene diphosphate <=> Diphosphate + 15-cis-Phytoene (R04218, EC 2.5.1.32). Catalysed by 15-cis-phytoene synthase: crtB.
- (5S,6S)-6-Amino-5-hydroxycyclohexa-1,3-diene-1-carboxylate <=> (1R,6S)-6-Amino-5-oxocyclohex-2-ene-1-carboxylate (R09707, EC 5.3.3.17). Catalysed by trans-2,3-dihydro-3-hydroxyanthranilate isomerase: BE61_43650.
- 5-Methylphenazine-1-carboxylate <=> Pyocyanine. 5-Methylphenazine-1-carboxylate + NADH + Oxygen <=> Pyocyanine + NAD+ + CO2 + H2O (R11346, EC 1.14.13.218). Catalysed by 5-methylphenazine-1-carboxylate 1-monooxygenase: BE61_30130, BE61_67940.
- Dolichyl phosphate D-mannose + [Protein]-L-serine <=> (Man)1 (Ser/Thr)1. Dolichyl phosphate D-mannose + [Protein]-L-serine <=> Dolichyl phosphate + G13027 (R07620, EC 2.4.1.109). Catalysed by dolichyl-phosphate-mannose-protein mannosyltransferase: BE61_29390.
- 5-Oxopentanoate <=> Glutarate. 5-Oxopentanoate + NAD+ + H2O <=> Glutarate + NADH + H+ (R02401, EC 1.2.1.20). Catalysed by succinate-semialdehyde dehydrogenase / glutarate-semialdehyde dehydrogenase: gabD (BE61_09730).
- Glutaryl-CoA <=> Crotonoyl-CoA. Glutaryl-CoA + Electron-transferring flavoprotein <=> Crotonoyl-CoA + Reduced electron-transferring flavoprotein + CO2 (R02488, EC 1.3.8.6). Catalysed by glutaryl-CoA dehydrogenase: gcdH (BE61_74910).
- D-Lysine <=> 6-Amino-2-oxohexanoate (R13034). Catalysed by D-lysine oxidase: BE61_59750.
- L-Pipecolate <=> (S)-2,3,4,5-Tetrahydropyridine-2-carboxylate. (S)-2,3,4,5-Tetrahydropyridine-2-carboxylate <=> L-Pipecolate (R08414). Catalysed by L-pipecolate oxidase: BE61_79850.
- L-2-Aminoadipate <=> 2-Oxoadipate. L-2-Aminoadipate + 2-Oxoglutarate <=> 2-Oxoadipate + L-Glutamate (R01939, EC 2.6.1.39). Catalysed by 2-aminoadipate transaminase: BE61_74950.
- D-Glycerate <=> 2-Phospho-D-glycerate. D-Glycerate + ATP <=> 2-Phospho-D-glycerate + ADP (R08572, EC 2.7.1.165). Catalysed by glycerate 2-kinase: ttuD (BE61_14450), BE61_66160.
- D-Ribulose 1-phosphate <=> Glycerone phosphate. D-Ribulose 1-phosphate <=> Glycerone phosphate + Glycolaldehyde (R12696, EC 4.1.2.17). Catalysed by L-fuculose-phosphate aldolase: fucA (BE61_33890).
- Demethylmenaquinol <=> Menaquinol. Demethylmenaquinol + S-Adenosyl-L-methionine <=> Menaquinol + S-Adenosyl-L-homocysteine (R09736, EC 2.1.1.163). Catalysed by demethylmenaquinone methyltransferase / 2-methoxy-6-polyprenyl-1,4-benzoquinol methylase: ubiE.
- Xylitol <=> D-Xylulose. Xylitol + NAD+ <=> D-Xylulose + NADH + H+ (R01896, EC 1.1.1.14). Catalysed by L-iditol 2-dehydrogenase: tdh (BE61_39030).
- trans-Cinnamate <=> cis-3-(3-Carboxyethenyl)-3,5-cyclohexadiene-1,2-diol. trans-Cinnamate + Oxygen + NADH + H+ <=> cis-3-(3-Carboxyethenyl)-3,5-cyclohexadiene-1,2-diol + NAD+ (R06783, EC 1.14.12.19). Catalysed by 3-phenylpropionate/trans-cinnamate dioxygenase ferredoxin reductase component: BE61_71980, hcaD (BE61_87000).
- trans-3-Hydroxycinnamate <=> trans-2,3-Dihydroxycinnamate. trans-3-Hydroxycinnamate + Oxygen + NADH + H+ <=> trans-2,3-Dihydroxycinnamate + H2O + NAD+ (R06787, EC 1.14.13.127). Catalysed by 3-(3-hydroxy-phenyl)propionate hydroxylase: BE61_04560, BE61_29190.
- trans-2,3-Dihydroxycinnamate <=> 2-Hydroxy-6-ketononatrienedioate. trans-2,3-Dihydroxycinnamate + Oxygen <=> 2-Hydroxy-6-ketononatrienedioate (R06788, EC 1.13.11.16). Catalysed by 2,3-dihydroxyphenylpropionate 1,2-dioxygenase: BE61_31220.
- Coproporphyrin III <=> Fe-coproporphyrin III. Fe-coproporphyrin III + 2 H+ <=> Coproporphyrin III + Fe2+ (R11329, EC 4.99.1.9). Catalysed by protoporphyrin/coproporphyrin ferrochelatase: hemH.
- L-Formylkynurenine <=> L-Kynurenine. L-Formylkynurenine + H2O <=> Formate + L-Kynurenine (R01959, EC 3.5.1.9). Catalysed by arylformamidase: BE61_67900, BE61_71300.
- L-Galactose <=> L-Galactono-1,4-lactone. L-Galactose + NAD+ <=> L-Galactono-1,4-lactone + NADH + H+ (R07675, EC 1.1.1.122). Catalysed by D-threo-aldose 1-dehydrogenase: BE61_28230.
- Benzoate <=> (1R,6S)-1,6-Dihydroxycyclohexa-2,4-diene-1-carboxylate. Benzoate + NADH + H+ + Oxygen <=> (1R,6S)-1,6-Dihydroxycyclohexa-2,4-diene-1-carboxylate + NAD+ (R05621, EC 1.14.12.10). Catalysed by benzoate/toluate 1,2-dioxygenase subunit alpha: benA (BE61_33710); benzoate/toluate 1,2-dioxygenase subunit beta: benB (BE61_33700).
- Toluate <=> cis-1,2-Dihydroxy-4-methylcyclohexa-3,5-diene-1-carboxylate. Toluate + Oxygen + NADH + H+ <=> cis-1,2-Dihydroxy-4-methylcyclohexa-3,5-diene-1-carboxylate + NAD+ (R05290, EC 1.14.12.-). Catalysed by benzoate/toluate 1,2-dioxygenase subunit alpha: benA; benzoate/toluate 1,2-dioxygenase subunit beta: benB.
- o-Toluate <=> 1,2-Dihydroxy-6-methylcyclohexa-3,5-dienecarboxylate. o-Toluate + Oxygen + NADH + H+ <=> 1,2-Dihydroxy-6-methylcyclohexa-3,5-dienecarboxylate + NAD+ (R05428, EC 1.14.12.-). Catalysed by benzoate/toluate 1,2-dioxygenase subunit alpha: benA; benzoate/toluate 1,2-dioxygenase subunit beta: benB.
- m-Methylbenzoate <=> 1,6-Dihydroxy-5-methylcyclohexa-2,4-dienecarboxylate. m-Methylbenzoate + NADH + Oxygen + H+ <=> 1,6-Dihydroxy-5-methylcyclohexa-2,4-dienecarboxylate + NAD+ (R05665, EC 1.14.12.-). Catalysed by benzoate/toluate 1,2-dioxygenase subunit alpha: benA; benzoate/toluate 1,2-dioxygenase subunit beta: benB.
- Glycine <=> 5-Aminolevulinate. Succinyl-CoA + Glycine <=> 5-Aminolevulinate + CoA + CO2 (R00830, EC 2.3.1.37). Catalysed by 5-aminolevulinate synthase: hemA (BE61_15920).
- Sirohydrochlorin <=> Siroheme. Siroheme + 2 H+ <=> Fe2+ + Sirohydrochlorin (R02864, EC 4.99.1.4). Catalysed by uroporphyrin-III C-methyltransferase / precorrin-2 dehydrogenase / sirohydrochlorin ferrochelatase: BE61_89170.
- N-Acetyl-L-citrulline <=> L-Citrulline. N-Acetyl-L-citrulline + H2O <=> Acetate + L-Citrulline (R09107, EC 3.5.1.16). Catalysed by acetylornithine deacetylase: BE61_04660, argE, BE61_60860.
- Anthraniloyl-CoA <=> 2-Methylquinolin-4-ol. Anthraniloyl-CoA + 2 Malonyl-CoA <=> 2-Methylquinolin-4-ol + 3 CO2 + 3 CoA (R12049, EC 2.3.1.-). Catalysed by acyl carrier protein: acpP (BE61_61420).
- Indoleglycerol phosphate <=> Indole. Indoleglycerol phosphate <=> Indole + D-Glyceraldehyde 3-phosphate (R02340, EC 4.2.1.20). Catalysed by tryptophan synthase alpha chain: trpA; tryptophan synthase beta chain: trpB.
- Nitrogen <=> Ammonia. 16 ATP + Nitrogen + 8 Reduced ferredoxin + 8 H+ + 16 H2O <=> 16 Orthophosphate + 16 ADP + 8 Oxidized ferredoxin + 2 Ammonia + Hydrogen (R05185, EC 1.18.6.1). Catalysed by nitrogenase molybdenum-iron protein alpha chain: nifD (BE61_80810); nitrogenase iron protein NifH: nifH (BE61_80530); nitrogenase molybdenum-iron protein beta chain: nifK (BE61_80800).
- Acetate <=> Acetyl phosphate. ATP + Acetate <=> ADP + Acetyl phosphate (R00315, EC 2.7.2.1). Catalysed by acetate kinase: BE61_21710, ackA (BE61_56080).
- Acetate <=> Acetyl-CoA. ATP + Acetate + CoA <=> AMP + Diphosphate + Acetyl-CoA (R00235, EC 6.2.1.1). Catalysed by acetyl-CoA synthetase: acs (BE61_07050), acs (BE61_23030), BE61_23080, BE61_62960, BE61_64750, BE61_82220.
- L-Gulonate <=> L-Gulono-1,4-lactone. L-Gulono-1,4-lactone + H2O <=> L-Gulonate (R02933, EC 3.1.1.17). Catalysed by gluconolactonase: BE61_28320, BE61_29470, BE61_30350, BE61_70880, BE61_72070, BE61_72240.
- 2-Amino-3-carboxymuconate semialdehyde <=> 2-Aminomuconate semialdehyde. 2-Amino-3-carboxymuconate semialdehyde <=> 2-Aminomuconate semialdehyde + CO2 (R04323, EC 4.1.1.45). Catalysed by aminocarboxymuconate-semialdehyde decarboxylase: BE61_39110.
- 5,10-Methylenetetrahydrofolate <=> 5-Methyltetrahydrofolate. 5-Methyltetrahydrofolate + NAD+ <=> 5,10-Methylenetetrahydrofolate + NADH + H+ (R07168, EC 1.5.1.54). Catalysed by methylenetetrahydrofolate reductase (NADH): metF (BE61_89970).
- Thiamin monophosphate <=> Thiamine. Thiamin monophosphate + H2O <=> Thiamine + Orthophosphate (R02135, EC 3.1.3.1). Catalysed by alkaline phosphatase: BE61_06400.
- 2-trans,6-trans-Farnesal <=> Farnesoic acid. 2-trans,6-trans-Farnesal + NAD+ + H2O <=> Farnesoic acid + NADH + H+ (R08146, EC 1.2.1.3). Catalysed by aldehyde dehydrogenase (NAD+): BE61_72080, betB, BE61_84280.
- Naphthalene <=> cis-1,2-Dihydronaphthalene-1,2-diol. Naphthalene + Oxygen + NADH + H+ <=> cis-1,2-Dihydronaphthalene-1,2-diol + NAD+ (R02968, EC 1.14.12.12). Catalysed by naphthalene 1,2-dioxygenase ferredoxin component: hcaC (BE61_33690).
- L-Threonine <=> 2-Oxobutanoate. L-Threonine <=> 2-Oxobutanoate + Ammonia (R00996, EC 4.3.1.19). Catalysed by threonine dehydratase: ilvA (BE61_10210), BE61_33770, ilvA (BE61_36930), BE61_41130, BE61_66240.
- 7,8-Dihydroneopterin 3'-triphosphate <=> 6-Pyruvoyltetrahydropterin. 7,8-Dihydroneopterin 3'-triphosphate <=> 6-Pyruvoyltetrahydropterin + Triphosphate (R04286, EC 4.2.3.12). Catalysed by 6-pyruvoyltetrahydropterin/6-carboxytetrahydropterin synthase: BE61_20440, BE61_29940.
- Ammonia <=> L-Glutamine. ATP + L-Glutamate + Ammonia <=> ADP + Orthophosphate + L-Glutamine (R00253, EC 6.3.1.2). Catalysed by glutamine synthetase: BE61_37720, glnA (BE61_53380), glnA (BE61_54410), glnII (BE61_60720), BE61_76670, BE61_90360.
- Very-long-chain acyl-CoA <=> Very-long-chain alpha-carboxyacyl-CoA. ATP + Very-long-chain acyl-CoA + HCO3- <=> ADP + Orthophosphate + Very-long-chain alpha-carboxyacyl-CoA (R13256, EC 6.4.1.-). Catalysed by acetyl-CoA/propionyl-CoA/long-chain acyl-CoA carboxylase, biotin carboxylase, biotin carboxyl carrier protein: mccA.
- (2R)-3-Sulfolactate <=> 3-Sulfopyruvate. (2R)-3-Sulfolactate + NAD+ <=> 3-Sulfopyruvate + NADH + H+ (R07136, EC 1.1.1.37). Catalysed by malate dehydrogenase: mdh.
- 3-Oxopropanoate <=> Acetyl-CoA. 3-Oxopropanoate + CoA + NAD+ <=> Acetyl-CoA + CO2 + NADH + H+ (R00705, EC 1.2.1.18, 1.2.1.27). Catalysed by malonate-semialdehyde dehydrogenase (acetylating) / methylmalonate-semialdehyde dehydrogenase: BE61_31080, BE61_63000.
- 3-Oxopropanoate <=> Acetyl-CoA. 3-Oxopropanoate + CoA + NADP+ <=> Acetyl-CoA + CO2 + NADPH + H+ (R00706, EC 1.2.1.18). Catalysed by malonate-semialdehyde dehydrogenase (acetylating) / methylmalonate-semialdehyde dehydrogenase: BE61_31080, BE61_63000.
- Octaketide bicyclic intermediate <=> (S)-Chiral alcohol. Octaketide bicyclic intermediate + NADPH + H+ <=> (S)-Chiral alcohol + NADP+ (R09306, EC 1.1.1.-). Catalysed by ketoreductase RED1: BE61_87580.
- (S)-Chiral alcohol <=> (S)-Hemiketal (R09307). Catalysed by ketoreductase RED1: BE61_87580.
- (S)-Hemiketal <=> (S)-DNPA. (S)-Hemiketal <=> (S)-DNPA + H2O (R09308, EC 4.2.1.-). Catalysed by ketoreductase RED1: BE61_87580.
- 2-Hydroxy-5-carboxymethylmuconate semialdehyde <=> 5-Carboxymethyl-2-hydroxymuconate. 2-Hydroxy-5-carboxymethylmuconate semialdehyde + NAD+ + H2O <=> 5-Carboxymethyl-2-hydroxymuconate + NADH + H+ (R04418, EC 1.2.1.60). Catalysed by 5-carboxymethyl-2-hydroxymuconic-semialdehyde dehydrogenase: attK (BE61_70710).
- 5-Carboxymethyl-2-hydroxymuconate <=> 5-Carboxy-2-oxohept-3-enedioate (R04379, EC 5.3.3.10). Catalysed by 5-carboxymethyl-2-hydroxymuconate isomerase: hpcD (BE61_70700).
- 2-Hydroxycyclohexane-1-carbonyl-CoA <=> 2-Oxocyclohexane-1-carbonyl-CoA. 2-Hydroxycyclohexane-1-carbonyl-CoA + NAD+ <=> 2-Oxocyclohexane-1-carbonyl-CoA + NADH + H+ (R05582, EC 1.1.1.-). Catalysed by 2-hydroxycyclohexanecarboxyl-CoA dehydrogenase: phbB (BE61_75760).
- L-Serine <=> Pyruvate. L-Serine <=> Pyruvate + Ammonia (R00220, EC 4.3.1.17, 4.3.1.19). Catalysed by L-serine dehydratase: sdaA (BE61_87610); threonine dehydratase: ilvA, BE61_33770, BE61_41130, BE61_66240.
- 3-Aminopropanal <=> beta-Alanine. 3-Aminopropanal + NAD+ + H2O <=> beta-Alanine + NADH + H+ (R00904, EC 1.2.1.3). Catalysed by aldehyde dehydrogenase (NAD+): BE61_72080, betB, BE61_84280.
- 8-Amino-7-(carboxyamino)nonanoate <=> Dethiobiotin. 8-Amino-7-(carboxyamino)nonanoate + ATP <=> Dethiobiotin + ADP + Orthophosphate (R12934, EC 6.3.3.3). Catalysed by dethiobiotin synthetase: bioD.
- D-Glucose 1-phosphate <=> CDP-glucose. CTP + D-Glucose 1-phosphate <=> Diphosphate + CDP-glucose (R00956, EC 2.7.7.33). Catalysed by glucose-1-phosphate cytidylyltransferase: rfbF (BE61_27560).
- L-Histidine <=> Hercynine. L-Histidine + 3 S-Adenosyl-L-methionine + H+ <=> Hercynine + 3 S-Adenosyl-L-homocysteine (R01169, EC 2.1.1.44). Catalysed by L-histidine Nalpha-methyltransferase: BE61_43050.
- 1D-myo-Inositol 3-phosphate <=> myo-Inositol. 1D-myo-Inositol 3-phosphate + H2O <=> myo-Inositol + Orthophosphate (R01187, EC 3.1.3.25). Catalysed by myo-inositol-1(or 4)-monophosphatase: BE61_83240, suhB (BE61_86450).
- Agmatine <=> Putrescine. Agmatine + H2O <=> Putrescine + Urea (R01157, EC 3.5.3.11). Catalysed by agmatinase: speB (BE61_57420).
- gamma-Glutamyl-gamma-aminobutyraldehyde <=> 4-(L-gamma-Glutamylamino)butanoate. gamma-Glutamyl-gamma-aminobutyraldehyde + NAD+ + H2O <=> 4-(L-gamma-Glutamylamino)butanoate + NADH + H+ (R07417, EC 1.2.1.99). Catalysed by 4-(gamma-glutamylamino)butanal dehydrogenase: betB (BE61_66840).
- gamma-Glutamyl-gamma-aminobutyraldehyde <=> 4-(L-gamma-Glutamylamino)butanoate. gamma-Glutamyl-gamma-aminobutyraldehyde + NADP+ + H2O <=> 4-(L-gamma-Glutamylamino)butanoate + NADPH + H+ (R07418, EC 1.2.1.99). Catalysed by 4-(gamma-glutamylamino)butanal dehydrogenase: betB.
- 1-Acyl-sn-glycerol 3-phosphate <=> Phosphatidate. Phosphatidate + CoA <=> 1-Acyl-sn-glycerol 3-phosphate + Acyl-CoA (R02241, EC 2.3.1.51). Catalysed by 1-acyl-sn-glycerol-3-phosphate acyltransferase: plsC (BE61_18160).
- 1,2-Diacyl-sn-glycerol <=> Triacylglycerol. Triacylglycerol + CoA <=> 1,2-Diacyl-sn-glycerol + Acyl-CoA (R02251, EC 2.3.1.20). Catalysed by wax synthase / diacylglycerol O-acyltransferase: BE61_71620, BE61_87490.
- 2,5-Dioxopentanoate <=> 2-Oxoglutarate. 2,5-Dioxopentanoate + NADP+ + H2O <=> 2-Oxoglutarate + NADPH + H+ (R00264, EC 1.2.1.3). Catalysed by aldehyde dehydrogenase (NAD+): BE61_72080, betB, BE61_84280.
- L-Lysine <=> N6-Hydroxy-L-lysine. L-Lysine + Oxygen + NADPH + H+ <=> N6-Hydroxy-L-lysine + NADP+ + H2O (R00448, EC 1.14.13.59). Catalysed by lysine N6-hydroxylase: iucD (BE61_77460).
- D-glycero-alpha-D-manno-Heptose 1,7-bisphosphate <=> D-glycero-alpha-D-manno-Heptose 1-phosphate. D-glycero-alpha-D-manno-Heptose 1,7-bisphosphate + H2O <=> D-glycero-alpha-D-manno-Heptose 1-phosphate + Orthophosphate (R09771, EC 3.1.3.83). Catalysed by D-glycero-D-manno-heptose 1,7-bisphosphate phosphatase: BE61_40490.
- UDP-N-acetyl-D-galactosamine <=> UDP-N-acetyl-D-galactosaminuronic acid. UDP-N-acetyl-D-galactosamine + 2 NAD+ + H2O <=> UDP-N-acetyl-D-galactosaminuronic acid + 2 NADH + 2 H+ (R06894, EC 1.1.1.-). Catalysed by UDP-N-acetyl-D-glucosamine/UDP-N-acetyl-D-galactosamine dehydrogenase: BE61_40440.
- Prephenate <=> 3-(4-Hydroxyphenyl)pyruvate. Prephenate + NAD+ <=> 3-(4-Hydroxyphenyl)pyruvate + CO2 + NADH + H+ (R01728, EC 1.3.1.12). Catalysed by cyclohexadieny/prephenate dehydrogenase: tyrC.
- Succinate semialdehyde <=> Succinate. Succinate semialdehyde + NAD+ + H2O <=> Succinate + NADH + H+ (R00713, EC 1.2.1.16). Catalysed by succinate-semialdehyde dehydrogenase / glutarate-semialdehyde dehydrogenase: gabD.
- Succinate semialdehyde <=> Succinate. Succinate semialdehyde + NADP+ + H2O <=> Succinate + NADPH + H+ (R00714, EC 1.2.1.16, 1.2.1.79). Catalysed by succinate-semialdehyde dehydrogenase / glutarate-semialdehyde dehydrogenase: gabD.
- Phthalate <=> cis-4,5-Dihydroxycyclohexa-1(6),2-diene-1,2-dicarboxylate. Phthalate + Oxygen + NADH + H+ <=> cis-4,5-Dihydroxycyclohexa-1(6),2-diene-1,2-dicarboxylate + NAD+ (R03630, EC 1.14.12.7). Catalysed by phthalate 4,5-dioxygenase: BE61_11040, BE61_64940, BE61_87020.
- L-Arogenate <=> L-Phenylalanine. L-Arogenate <=> L-Phenylalanine + H2O + CO2 (R00691, EC 4.2.1.51, 4.2.1.91). Catalysed by cyclohexadienyl dehydratase: BE61_57140; prephenate dehydratase: pheA.
- Nitrate <=> Nitrite. Nitrate + Hydroquinone <=> Nitrite + Quinone + H2O (R09497, EC 1.7.5.1). Catalysed by nitrate reductase / nitrite oxidoreductase, alpha subunit: narG; nitrate reductase / nitrite oxidoreductase, beta subunit: narH; nitrate reductase gamma subunit: narI.
- Methanol <=> Formaldehyde. Methanol + 2 Ferricytochrome cL <=> Formaldehyde + 2 Ferrocytochrome cL + 2 H+ (R01146, EC 1.1.2.10). Catalysed by lanthanide-dependent methanol dehydrogenase: BE61_38340.
- GDP-4-dehydro-6-deoxy-D-mannose <=> GDP-L-fucose. GDP-L-fucose + NADP+ <=> GDP-4-dehydro-6-deoxy-D-mannose + NADPH + H+ (R05692, EC 1.1.1.271). Catalysed by GDP-L-fucose synthase: nolK (BE61_40610), nolK (BE61_81180).
- UDP-N-acetyl-alpha-D-glucosamine <=> UDP-N-acetyl-D-mannosamine (R00420, EC 5.1.3.14). Catalysed by UDP-N-acetylglucosamine 2-epimerase (non-hydrolysing): wecB (BE61_27630).
- Hexadecanoic acid <=> Palmitoyl-CoA. ATP + Hexadecanoic acid + CoA <=> AMP + Palmitoyl-CoA + Diphosphate (R01280, EC 6.2.1.3). Catalysed by long-chain-fatty-acid---CoA ligase: fadD (BE61_03400), BE61_03500, fadD (BE61_13490), BE61_14570, fadD (BE61_16910), BE61_17840, BE61_31520, BE61_40570, fadD (BE61_62740), BE61_63270, BE61_63990, BE61_65740, BE61_70900, BE61_75690, BE61_87500, BE61_87650, fadD (BE61_88640).
- Ubiquinone + NADH + H+ => Ubiquinol + NAD+. Ubiquinone + NADH + H+ + 4 H+ <=> Ubiquinol + NAD+ + 4 H+ (R11945, EC 7.1.1.2). Catalysed by NADH-quinone oxidoreductase subunit A: nuoA (BE61_53800); NADH-quinone oxidoreductase subunit B: nuoB (BE61_53810); NADH-quinone oxidoreductase subunit C: nuoC (BE61_53820); NADH-quinone oxidoreductase subunit D: nuoD (BE61_53830); NADH-quinone oxidoreductase subunit E: nuoE (BE61_53840); NADH-quinone oxidoreductase subunit F: nuoF (BE61_53860); NADH-quinone oxidoreductase subunit G: nuoG (BE61_53880); NADH-quinone oxidoreductase subunit H: nuoH (BE61_53890); NADH-quinone oxidoreductase subunit I: nuoI (BE61_53900); NADH-quinone oxidoreductase subunit J: nuoJ (BE61_53910); NADH-quinone oxidoreductase subunit K: BE61_53920; NADH-quinone oxidoreductase subunit L: nuoL (BE61_53930); NADH-quinone oxidoreductase subunit M: nuoM (BE61_53940); NADH-quinone oxidoreductase subunit N: nuoN (BE61_53950).
